One subsystem of MegaModel for ASV00004;seqs=6473178;samples=1764 from 2 members (ModelSEED/MicrobiomeNotebooks), a genome-scale metabolic model of an organism or community that the file does not name: 15 reactions and 2 genes.
The model file names no subsystems; reactions are grouped by the subsystem or pathway that their identifiers have in BiGG, VMH, KEGG or MetaCyc, so a group may be only a fragment of its pathway.

1. Hydrolysis of L-alanyl-L-aspartate, EC 3.4.11.23
   L-alanyl-L-aspartate + Water <=> L-alanine + L-aspartate  (cytosol)
   Genes: C0L91_RS08110 or C0L91_RS01995

2. Hydrolysis of L-alanyl-L-glutamine, EC 3.4.11.23
   L-alanyl-L-glutamine + Water <=> L-glutamine + L-alanine  (cytosol)
   Genes: C0L91_RS08110 or C0L91_RS01995

3. Hydrolysis of L-alanyl-L-glutamate, EC 3.4.11.23
   L-alanyl-L-glutamate + Water <=> L-glutamate + L-alanine  (cytosol)
   Genes: C0L91_RS08110 or C0L91_RS01995

4. Hydrolysis of L-alanylglycine, EC 3.4.11.23
   L-alanylglycine + Water <=> Glycine + L-alanine  (cytosol)
   Genes: C0L91_RS08110 or C0L91_RS01995

5. Hydrolysis of L-alanyl-L-histidine, EC 3.4.11.23
   L-alanyl-L-histidine + Water <=> L-histidine + L-alanine  (cytosol)
   Genes: C0L91_RS08110 or C0L91_RS01995

6. Hydrolysis of L-alanyl-L-leucine, EC 3.4.11.23
   L-alanyl-L-leucine + Water <=> L-leucine + L-alanine  (cytosol)
   Genes: C0L91_RS08110 or C0L91_RS01995

7. Hydrolysis of L-alanyl-L-threonine, EC 3.4.11.23
   L-alanyl-L-threonine + Water <=> L-threonine + L-alanine  (cytosol)
   Genes: C0L91_RS08110 or C0L91_RS01995

8. Hydrolysis of L-methionyl-L-alanine, EC 3.4.11.23
   L-methionyl-L-alanine + Water <=> L-alanine + L-methionine  (cytosol)
   Genes: C0L91_RS08110 or C0L91_RS01995

9. Hydrolysis of Glycyl-L-methionine, EC 3.4.11.23
   Glycyl-L-methionine + Water <=> Glycine + L-methionine  (cytosol)
   Genes: C0L91_RS08110 or C0L91_RS01995

10. Hydrolysis of Glycyl-L-asparagine, EC 3.4.11.23
   Glycyl-L-asparagine + Water <=> L-asparagine + Glycine  (cytosol)
   Genes: C0L91_RS08110 or C0L91_RS01995

11. Hydrolysis of Glycyl-L-aspartate, EC 3.4.11.23
   Glycyl-L-aspartate + Water <=> L-aspartate + Glycine  (cytosol)
   Genes: C0L91_RS08110 or C0L91_RS01995

12. Hydrolysis of Glycyl-L-glutamine, EC 3.4.11.23
   Glycyl-L-glutamine + Water <=> L-glutamine + Glycine  (cytosol)
   Genes: C0L91_RS08110 or C0L91_RS01995

13. Hydrolysis of Glycyl-L-glutamate, EC 3.4.11.23
   Glycyl-L-glutamate + Water <=> L-glutamate + Glycine  (cytosol)
   Genes: C0L91_RS08110 or C0L91_RS01995

14. Hydrolysis of Glycyl-L-tyrosine, EC 3.4.11.23
   Glycyl-L-tyrosine + Water <=> L-tyrosine + Glycine  (cytosol)
   Genes: C0L91_RS08110 or C0L91_RS01995

15. Gly-Cys aminopeptidase
   Gly-Cys + Water => L-cysteine + Glycine  (cytosol)
   Genes: C0L91_RS08110 or C0L91_RS01995

Genes: C0L91_RS08110, C0L91_RS01995

Subsystem: Peptide metabolism